One subsystem of Path2Models BMID000000141819, a genome-scale metabolic model of Clostridium botulinum (strain Kyoto / Type A2): 95 reactions and 105 genes.
The model assigns no subsystems; reactions are grouped by the KEGG pathway of their KEGG reaction, so a group may be only a fragment of its pathway. Arrows are two-way because the pipeline did not curate directions.

reaction | equation | compartment | EC | gene rule | PMID
ATP:pyruvate 2-O-phosphotransferase | pyruvate + ATP <-> H(+) + ADP + phosphoenolpyruvate | intracellular | 2.7.1.40 | CLM_3834 or CLM_2889 or MetaCyc_GCO3_3726_MONOMER | -
GTP:pyruvate 2-O-phosphotransferase | H(+) + pyruvate + GTP <-> H(+) + GDP(2-) + phosphoenolpyruvate | intracellular | 2.7.1.40 | CLM_3834 | -
2'-Deoxyguanosine 5'-diphosphate:oxidized-thioredoxin 2'-oxidoreductase | thioredoxin + GDP(2-) <-> thioredoxin disulfide + H2O + dGDP | intracellular | 1.17.4.1 | CLM_3177 or CLM_3178 | -
ATP:dGMP phosphotransferase | dGDP + ADP <-> ATP + dGMP(2-) | intracellular | 2.7.4.12, 2.7.4.8 | CLM_2814 | -
2'-Deoxyguanosine 5'-monophosphate phosphohydrolase | H2O + dGMP(2-) <-> 2'-deoxyguanosine + phosphate | intracellular | 3.1.3.2, 3.1.3.31, 3.1.3.5, 3.1.3.6, 3.6.1.11 | CLM_0283 | -
Deoxyguanosine:orthophosphate ribosyltransferase | guanine + 2-deoxy-alpha-D-ribose 1-phosphate(2-) <-> 2'-deoxyguanosine + phosphate | intracellular | 2.4.2.1, 2.4.2.4 | CLM_2025 | -
dGTP triphosphohydrolase | H2O + dGTP(3-) <-> H(+) + triphosphate(4-) + 2'-deoxyguanosine | intracellular | 3.1.5.1 | CLM_3334 | -
ATP:deoxyguanosine 5'-phosphotransferase | H(+) + dGMP(2-) + ADP <-> ATP + 2'-deoxyguanosine | intracellular | 2.7.1.113, 2.7.1.74 | CLM_0283 | -
2'-Deoxyguanosine 5'-triphosphate diphosphohydrolase | H2O + dGTP(3-) <-> H(+) + diphosphate(3-) + dGMP(2-) | intracellular | 3.5.4.25, 3.6.1.-, 3.6.1.19, 3.6.1.23, 3.6.1.55, 3.6.1.56 | CLM_3695 | -
5-phosphoribosylamine:diphosphate phospho-alpha-D-ribosyltransferase (glutamate-amidating) | H2O + L-glutamine zwitterion + 5-phosphoribosyl diphosphate <-> diphosphate(3-) + 5-phosphonato-D-ribosylaminium(1-) + L-glutamate | intracellular | 2.4.2.14 | CLM_3273 or CLM_3308 or MetaCyc_GCO3_3177_MONOMER or MetaCyc_GCO3_3210_MONOMER | -
Xanthosine-5'-phosphate:L-glutamine amido-ligase (AMP-forming) | H2O + 5'-xanthylate(2-) + ATP + L-glutamine zwitterion <-> 2 H(+) + diphosphate(3-) + GMP(3-) + AMP + L-glutamate | intracellular | 6.3.4.1, 6.3.5.2 | CLM_3728 or MetaCyc_GCO3_462_MONOMER or MetaCyc_GCO3_3622_MONOMER | -
5'-Phosphoribosylformylglycinamide:L-glutamine amido-ligase (ADP-forming) | H2O + ATP + L-glutamine zwitterion + N(2)-formyl-N(1)-(5-phospho-D-ribosyl)glycinamide(2-) <-> H(+) + 2-(Formamido)-N1-(5-prime-phosphoribosyl)acetamidine + ADP + L-glutamate + phosphate | intracellular | 6.3.5.3 | CLM_2887 or MetaCyc_GCO3_2799_MONOMER | -
2-(Formamido)-N1-(5-phosphoribosyl)acetamidine cyclo-ligase (ADP-forming) | H(+) + ATP + 2-(Formamido)-N1-(5-prime-phosphoribosyl)acetamidine <-> H(+) + 5-amino-1-(5-phosphonato-D-ribosyl)imidazol-3-ium + ADP + phosphate | intracellular | 6.3.3.1 | CLM_3272 or MetaCyc_GCO3_3176_MONOMER | -
1-(5-phospho-D-ribosyl)-5-amino-4-imidazolecarboxylate carboxy-lyase | 2 H(+) + 5-amino-1-(5-phosphonato-D-ribosyl)imidazole-4-carboxylate <-> CO(2) + 5-amino-1-(5-phosphonato-D-ribosyl)imidazol-3-ium | intracellular | 4.1.1.21 | MetaCyc_GCO3_3179_MONOMER | -
5-amino-1-(5-phospho-D-ribosyl)imidazole:carbon-dioxide ligase (ADP-forming) | 2 H(+) + 5-carboxylatoamino-1-(5-O-phosphonato-D-ribosyl)imidazole(3-) + ADP + phosphate <-> ATP + 5-amino-1-(5-phosphonato-D-ribosyl)imidazol-3-ium + bicarbonate | intracellular | 6.3.4.18 | - | -
ATP:carbamate phosphotransferase | 2 H(+) + carbamoyl phosphate(2-) + ADP <-> CO(2) + NH4(+) + ATP | intracellular | 2.7.2.2 | CLM_2901 or MetaCyc_GCO3_2813_MONOMER | -
R04732 | H(+) + CO(2) + 4-aminoimidazole <-> H(+) + 5-Amino-4-imidazole carboxylate | intracellular | 4.1.1.- | - | -
R04857 | H(+) + H(+) + H2O + 4-ureido-5-imidazole carboxylate <-> CO(2) + NH4(+) + 5-Amino-4-imidazole carboxylate | intracellular | 3.5.3.- | - | -
Deoxyadenosine aminohydrolase | H(+) + H2O + 2'-deoxyadenosine <-> NH4(+) + 2'-deoxyinosine | intracellular | 3.5.4.17, 3.5.4.4 | CLM_1145 or MetaCyc_GCO3_1103_MONOMER | -
Deoxyinosine:orthophosphate ribosyltransferase | hypoxanthine + 2-deoxy-alpha-D-ribose 1-phosphate(2-) <-> phosphate + 2'-deoxyinosine | intracellular | 2.4.2.1, 2.4.2.4 | CLM_2025 | -
Adenosine aminohydrolase | H(+) + H2O + adenosine <-> NH4(+) + inosine | intracellular | 3.5.4.4 | CLM_1145 or MetaCyc_GCO3_1103_MONOMER | -
Inosine 5'-monophosphate phosphohydrolase | inosine + phosphate <-> IMP(2-) + H2O | intracellular | 3.1.3.1, 3.1.3.31, 3.1.3.5 | CLM_0283 | -
IMP:L-aspartate ligase (GDP-forming) | H(+) + IMP(2-) + L-aspartate(1-) + GTP <-> 2 H(+) + GDP(2-) + N(6)-(1,2-dicarboxylatoethyl)-AMP(4-) + phosphate | intracellular | 6.3.4.4 | CLM_4121 or MetaCyc_GCO3_4002_MONOMER | -
N6-(1,2-dicarboxyethyl)AMP AMP-lyase (fumarate-forming) | AMP + fumarate(2-) <-> N(6)-(1,2-dicarboxylatoethyl)-AMP(4-) | intracellular | 4.3.2.2 | CLM_2688 or MetaCyc_GCO3_2608_MONOMER | -
ATP:GMP phosphotransferase | H(+) + GMP(3-) + ATP <-> GDP(2-) + ADP | intracellular | 2.7.4.8 | CLM_2814 or MetaCyc_GCO3_2729_MONOMER | -
polyribonucleotide:phosphate guanylyltransferase | A 3'-phosphopolynucleotide + phosphate <-> GDP(2-) + A 3'-phosphopolynucleotide | intracellular | 2.7.7.8 | CLM_2705 | -
polyribonucleotide:phosphate adenylyltransferase | A 3'-phosphopolynucleotide + phosphate <-> A 3'-phosphopolynucleotide + ADP | intracellular | 2.7.7.8 | CLM_2705 | -
ATP:polynucleotide adenylyltransferase | ATP + A 3'-phosphopolynucleotide <-> diphosphate(3-) + A 3'-phosphopolynucleotide | intracellular | 2.7.7.19, 2.7.7.48, 2.7.7.6 | CLM_2813 or CLM_3919 or CLM_3955 or CLM_3956 | -
GTP:RNA guanylyltransferase (DNA-directed) | A 3'-phosphopolynucleotide + GTP <-> diphosphate(3-) + A 3'-phosphopolynucleotide | intracellular | 2.7.7.48, 2.7.7.6 | CLM_2813 or CLM_3919 or CLM_3955 or CLM_3956 | -
ATP diphosphate-lyase (cyclizing; 3',5'-cyclic-AMP-forming) | ATP <-> diphosphate(3-) + 3',5'-cyclic AMP(1-) | intracellular | 4.6.1.1 | CLM_0240 or MetaCyc_GCO3_227_MONOMER | -
Deoxyadenosine 5'-triphosphate:DNA deoxynucleotidyltransferase (DNA-directed) | diphosphate(3-) + DNA <-> dATP + DNA | intracellular | 2.7.7.7 | CLM_0002 or CLM_0037 or CLM_0099 or CLM_0308 or CLM_2716 or CLM_3363 or CLM_3411 or CLM_3836 | -
2'-Deoxyadenosine 5'-triphosphate:oxydized-thioredoxin 2'-oxidoreductase | thioredoxin + ATP <-> thioredoxin disulfide + H2O + dATP | intracellular | 1.17.4.2 | CLM_0137 | -
dATP:pyruvate 2-O-phosphotransferase | pyruvate + dATP <-> H(+) + dADP + phosphoenolpyruvate | intracellular | 2.7.1.40 | CLM_3834 | -
2'-Deoxyadenosine 5'-diphosphate:oxidized-thioredoxin 2'-oxidoreductase | thioredoxin + ADP <-> thioredoxin disulfide + H2O + dADP | intracellular | 1.17.4.1 | CLM_3177 or CLM_3178 or MetaCyc_GCO3_3087_MONOMER or MetaCyc_GCO3_3088_MONOMER | -
ATP:dAMP phosphotransferase | dADP + ADP <-> ATP + dAMP | intracellular | 2.7.4.11, 2.7.4.3 | CLM_3927 | -
2'-Deoxyadenosine 5'-monophosphate phosphohydrolase | H2O + dAMP <-> 2'-deoxyadenosine + phosphate | intracellular | 3.1.3.5 | CLM_0283 | -
Deoxyadenosine:orthophosphate ribosyltransferase | adenine + 2-deoxy-alpha-D-ribose 1-phosphate(2-) <-> 2'-deoxyadenosine + phosphate | intracellular | 2.4.2.1, 2.4.2.4 | CLM_2025 | -
ATP:deoxyadenosine 5'-phosphotransferase | H(+) + dAMP + ADP <-> ATP + 2'-deoxyadenosine | intracellular | 2.7.1.74, 2.7.1.76 | CLM_0283 | -
ATP:dADP phosphotransferase | ATP + dADP <-> dATP + ADP | intracellular | 2.7.4.6 | CLM_3834 | -
2'-Deoxyguanosine 5'-triphosphate:oxydized-thioredoxin 2'-oxidoreductase | thioredoxin + GTP <-> thioredoxin disulfide + H2O + dGTP(3-) | intracellular | 1.17.4.2 | CLM_0137 | -
Deoxyguanosine 5'-triphosphate:DNA deoxynucleotidyltransferase (DNA-directed) | diphosphate(3-) + DNA <-> dGTP(3-) + DNA | intracellular | 2.7.7.7 | CLM_0002 or CLM_0037 or CLM_0099 or CLM_0308 or CLM_2716 or CLM_3363 or CLM_3411 or CLM_3836 | -
dGTP:pyruvate 2-O-phosphotransferase | pyruvate + dGTP(3-) <-> H(+) + dGDP + phosphoenolpyruvate | intracellular | 2.7.1.40 | CLM_3834 | -
ATP:dGDP phosphotransferase | H(+) + ATP + dGDP <-> dGTP(3-) + ADP | intracellular | 2.7.4.6 | CLM_3834 | -
AMP:diphosphate phospho-D-ribosyltransferase | adenine + 5-phosphoribosyl diphosphate <-> diphosphate(3-) + AMP | intracellular | 2.4.2.7, 2.4.2.8 | CLM_2222 or CLM_3465 or MetaCyc_GCO3_2153_MONOMER or MetaCyc_GCO3_3364_MONOMER | -
Xanthosine-5'-phosphate:ammonia ligase (AMP-forming) | 2 H(+) + diphosphate(3-) + GMP(3-) + AMP <-> NH4(+) + 5'-xanthylate(2-) + ATP | intracellular | 6.3.4.1, 6.3.5.2 | CLM_3728 or MetaCyc_GCO3_3622_MONOMER | -
Adenine aminohydrolase | H(+) + adenine + H2O <-> NH4(+) + hypoxanthine | intracellular | 3.5.4.2 | CLM_0352 or MetaCyc_GCO3_335_MONOMER | -
IMP:diphosphate phospho-D-ribosyltransferase | hypoxanthine + 5-phosphoribosyl diphosphate <-> diphosphate(3-) + IMP(2-) | intracellular | 2.4.2.8 | CLM_3486 or CLM_4011 or MetaCyc_GCO3_3385_MONOMER or MetaCyc_GCO3_3897_MONOMER | -
IMP:NAD+ oxidoreductase | H(+) + NADH(2-) + 5'-xanthylate(2-) <-> IMP(2-) + H2O + NAD(+) | intracellular | 1.1.1.205 | CLM_3729 or MetaCyc_GCO3_3623_MONOMER | -
Inosine 5'-triphosphate pyrophosphohydrolase | H2O + ITP(3-) <-> H(+) + diphosphate(3-) + IMP(2-) | intracellular | 3.6.1.-, 3.6.1.19, 3.6.1.8 | CLM_3695 | -
IMP 1,2-hydrolase (decyclizing) | IMP(2-) + H2O <-> 5-formamido-1-(5-phospho-D-ribosyl)imidazole-4-carboxamide(2-) | intracellular | 2.1.2.3, 3.5.4.10 | CLM_3270 or MetaCyc_GCO3_3174_MONOMER | -
10-Formyltetrahydrofolate:5'-phosphoribosyl-5-amino-4-imidazolecarboxamide formyltransferase | 10-formyltetrahydrofolate(2-) + 5-amino-1-(5-phospho-D-ribosyl)imidazole-4-carboxamide(2-) <-> 5-formamido-1-(5-phospho-D-ribosyl)imidazole-4-carboxamide(2-) + (6S)-5,6,7,8-tetrahydrofolate | intracellular | 2.1.2.3 | CLM_3270 or CLM_3271 or CLM_4009 or MetaCyc_GCO3_3174_MONOMER | -
5-formaminoimidazole-4-carboxamide-1-beta-D-ribofuranosyl 5'-monophosphate synthetase | ATP + 5-amino-1-(5-phospho-D-ribosyl)imidazole-4-carboxamide(2-) + formate <-> 5-formamido-1-(5-phospho-D-ribosyl)imidazole-4-carboxamide(2-) + ADP + phosphate | intracellular | 6.3.4.- | CLM_3270 | -
10-Formyltetrahydrofolate:5'-phosphoribosylglycinamide formyltransferase | H(+) + N(2)-formyl-N(1)-(5-phospho-D-ribosyl)glycinamide(2-) + (6S)-5,6,7,8-tetrahydrofolate <-> 10-formyltetrahydrofolate(2-) + N(1)-(5-phospho-D-ribosyl)glycinamide(1-) | intracellular | 2.1.2.2 | CLM_3271 or CLM_3270 or CLM_4009 or MetaCyc_GCO3_3175_MONOMER | -
5-Phospho-D-ribosylamine:glycine ligase (ADP-forming) | H(+) + N(1)-(5-phospho-D-ribosyl)glycinamide(1-) + ADP + phosphate <-> glycine + ATP + 5-phosphonato-D-ribosylaminium(1-) | intracellular | 6.3.4.13 | CLM_3269 or MetaCyc_GCO3_3173_MONOMER | -
5-Formiminotetrahydrofolate:glycine N-formiminotransferase | glycine + 5-formimidoyltetrahydrofolate(2-) <-> N-formimidoylglycine zwitterion + (6S)-5,6,7,8-tetrahydrofolate | intracellular | 2.1.2.4 | MetaCyc_GCO3_3418_MONOMER | -
5'-Inosinate phosphoribohydrolase | hypoxanthine + D-ribose 5-phosphate <-> IMP(2-) + H2O | intracellular | 3.2.2.12 | CLM_3486 or CLM_4011 | -
XMP:pyrophosphate phosphoribosyltransferase | 9H-xanthine + 5-phosphoribosyl diphosphate <-> diphosphate(3-) + 5'-xanthylate(2-) | intracellular | 2.4.2.22, 2.4.2.8 | CLM_3486 or CLM_4011 or CLM_0385 or CLM_1295 or MetaCyc_GCO3_366_MONOMER or MetaCyc_GCO3_1250_MONOMER | -
GMP:diphosphate 5-phospho-alpha-D-ribosyltransferase | guanine + 5-phosphoribosyl diphosphate <-> diphosphate(3-) + GMP(3-) | intracellular | 2.4.2.22, 2.4.2.7, 2.4.2.8 | CLM_3486 or CLM_4011 or CLM_0385 or CLM_1295 or CLM_2222 or CLM_3465 or MetaCyc_GCO3_3385_MONOMER or MetaCyc_GCO3_3897_MONOMER | -
Guanosine 5'-monophosphate phosphohydrolase | guanosine + phosphate <-> GMP(3-) + H2O | intracellular | 3.1.3.1, 3.1.3.2, 3.1.3.25, 3.1.3.31, 3.1.3.5, 3.1.3.6, 3.6.1.11 | CLM_0283 or MetaCyc_GCO3_269_MONOMER | -
GTP diphosphohydrolase (diphosphate-forming) | H2O + GTP <-> H(+) + diphosphate(3-) + GMP(3-) | intracellular | 3.5.4.25, 3.6.1.19, 3.6.1.55, 3.6.1.8, 3.6.1.9 | CLM_3695 | -
XTP pyrophosphohydrolase | H(+) + diphosphate(3-) + 5'-xanthylate(2-) <-> XTP(3-) + H2O | intracellular | 3.6.1.-, 3.6.1.19 | CLM_3695 | -
2'-Deoxyinosine-5'-triphosphate pyrophosphohydrolase | dITP + H2O <-> H(+) + diphosphate(3-) + dIMP | intracellular | 3.6.1.-, 3.6.1.19 | CLM_3695 | -
GTP diphosphate-lyase (cyclizing; 3',5'-cyclic-GMP-forming) | diphosphate(3-) + 3',5'-cyclic GMP(1-) <-> GTP | intracellular | 4.6.1.1, 4.6.1.2 | CLM_0240 | -
1-(5'-Phosphoribosyl)-5-amino-4-imidazolecarboxamide:pyrophosphate phosphoribosyltransferase | 5-phosphoribosyl diphosphate + 5-amino-4-imidazolecarboxyamide <-> diphosphate(3-) + 5-amino-1-(5-phospho-D-ribosyl)imidazole-4-carboxamide(2-) | intracellular | 2.4.2.7 | CLM_2222 or CLM_3465 | -
1-(5'-Phosphoribosyl)-5-amino-4-(N-succinocarboxamide)-imidazole AMP-lyase | (2S)-2-[5-amino-1-(5-O-phosphonato-beta-D-ribosyl)imidazole-4-carboxamido]succinate <-> 5-amino-1-(5-phospho-D-ribosyl)imidazole-4-carboxamide(2-) + fumarate(2-) | intracellular | 4.3.2.2 | CLM_2688 or MetaCyc_GCO3_2608_MONOMER | -
guanosine-3',5'-bis(diphosphate) 3'-diphosphohydrolase | H(+) + guanosine 3',5'-bis(diphosphate) + H2O <-> diphosphate(3-) + GDP(2-) | intracellular | 3.1.7.2 | MetaCyc_GCO3_3363_MONOMER | -
ATP:GDP phosphotransferase | H(+) + GTP + ADP <-> ATP + GDP(2-) | intracellular | 2.7.4.6, 2.7.4.8 | CLM_3834 | -
GTP phosphohydrolase | H(+) + H2O + GTP <-> H(+) + GDP(2-) + phosphate | intracellular | 3.6.1.15, 3.6.1.3, 3.6.1.5, 3.6.5.-, 3.6.5.1, 3.6.5.2, 3.6.5.3, 3.6.5.4, 3.6.5.5, 3.6.5.6, 3.6.5.n1 | MetaCyc_GCO3_3281_MONOMER | -
ATP:sulfate adenylyltransferase | H(+) + ATP + sulfate <-> diphosphate(3-) + adenosine 5'-phosphosulfate | intracellular | 2.7.7.4 | MetaCyc_GCO3_3270_MONOMER | -
Xanthosine 5'-phosphate phosphohydrolase | H2O + 5'-xanthylate(2-) <-> xanthosine + phosphate | intracellular | 3.1.3.5 | CLM_0283 | -
Xanthosine:orthophosphate ribosyltransferase | 9H-xanthine + alpha-D-ribose 1-phosphate(2-) <-> xanthosine + phosphate | intracellular | 2.4.2.-, 2.4.2.1 | CLM_2025 or MetaCyc_GCO3_1957_MONOMER | -
hypoxanthine:NAD+ oxidoreductase | H2O + hypoxanthine + NAD(+) <-> H(+) + NADH(2-) + 9H-xanthine | intracellular | 1.1.1.204, 1.17.1.4 | CLM_1444 or CLM_1445 or MetaCyc_GCO3_1393_MONOMER or MetaCyc_GCO3_1394_MONOMER | -
xanthine:NAD+ oxidoreductase | H(+) + NADH(2-) + 7,9-dihydro-1H-purine-2,6,8(3H)-trione <-> 9H-xanthine + H2O + NAD(+) | intracellular | 1.1.1.204, 1.17.1.4 | CLM_1444 or CLM_1445 | -
Hypoxanthine:oxygen oxidoreductase | H2O + hypoxanthine + dioxygen <-> 9H-xanthine + hydrogen peroxide | intracellular | 1.17.1.4, 1.17.3.2, 1.2.3.11 | CLM_1444 or CLM_1445 | -
Xanthine:oxygen oxidoreductase | hydrogen peroxide + 7,9-dihydro-1H-purine-2,6,8(3H)-trione <-> 9H-xanthine + H2O + dioxygen | intracellular | 1.17.3.2 | CLM_1444 or CLM_1445 | -
R02141 | H(+) + 4-ureido-5-imidazole carboxylate <-> 9H-xanthine + H2O | intracellular | 3.5.2.- | - | -
Guanine aminohydrolase | H(+) + H2O + guanine <-> NH4(+) + 9H-xanthine | intracellular | 3.5.4.3 | MetaCyc_GCO3_1396_MONOMER | -
inosine:phosphate alpha-D-ribosyltransferase | hypoxanthine + alpha-D-ribose 1-phosphate(2-) <-> inosine + phosphate | intracellular | 2.4.2.1, 2.4.2.15, 2.4.2.44 | CLM_2025 | -
ATP:D-ribose-5-phosphate diphosphotransferase | H(+) + AMP + 5-phosphoribosyl diphosphate <-> ATP + D-ribose 5-phosphate | intracellular | 2.7.6.1 | CLM_4036 or MetaCyc_GCO3_3922_MONOMER | -
D-Ribose 1,5-phosphomutase | alpha-D-ribose 1-phosphate(2-) <-> D-ribose 5-phosphate | intracellular | 5.4.2.2, 5.4.2.7 | CLM_3521 | -
ADP-ribose ribophosphohydrolase | H2O + ADP-D-ribose <-> 2 H(+) + AMP + D-ribose 5-phosphate | intracellular | 3.6.1.-, 3.6.1.13, 3.6.1.21, 3.6.1.53 | CLM_0557 or CLM_2030 | -
1-(5-Phosphoribosyl)-5-amino-4-carboxyimidazole:L-aspartate ligase (ADP-forming) | H(+) + (2S)-2-[5-amino-1-(5-O-phosphonato-beta-D-ribosyl)imidazole-4-carboxamido]succinate + ADP + phosphate <-> ATP + L-aspartate(1-) + 5-amino-1-(5-phosphonato-D-ribosyl)imidazole-4-carboxylate | intracellular | 6.3.2.6 | CLM_3274 or MetaCyc_GCO3_3178_MONOMER | -
5-carboxyamino-1-(5-phospho-D-ribosyl)imidazole carboxymutase | 5-amino-1-(5-phosphonato-D-ribosyl)imidazole-4-carboxylate <-> 5-carboxylatoamino-1-(5-O-phosphonato-D-ribosyl)imidazole(3-) | intracellular | 5.4.99.18 | CLM_3275 or MetaCyc_GCO3_3179_MONOMER | -
ATP:AMP phosphotransferase | AMP + ATP <-> 2 ADP | intracellular | 2.7.4.3 | CLM_3927 or MetaCyc_GCO3_3816_MONOMER | -
ATP phosphohydrolase | H2O + ATP <-> H(+) + ADP + phosphate | intracellular | 3.6.3.6 | CLM_3290 or CLM_2987 or CLM_2988 or CLM_2989 or CLM_2990 or CLM_2991 or CLM_2992 or CLM_2993 or CLM_2994 or CLM_2995 | -
ATP:ADP phosphatransferase | ATP + ADP <-> ATP + ADP | intracellular | 2.4.2.12, 2.7.4.6, 3.6.4.10 | CLM_3834 | -
ATP:adenosine 5'-phosphotransferase | H(+) + AMP + ADP <-> adenosine + ATP | intracellular | 2.7.1.20, 2.7.1.74 | CLM_0283 | -
Adenosine 5'-monophosphate phosphohydrolase | adenosine + phosphate <-> AMP + H2O | intracellular | 3.1.3.1, 3.1.3.2, 3.1.3.31, 3.1.3.5, 3.1.3.6, 3.6.1.11, 3.6.1.5, 3.6.1.9 | CLM_0283 or MetaCyc_GCO3_269_MONOMER | -
Adenosine:phosphate alpha-D-ribosyltransferase | adenosine + phosphate <-> adenine + alpha-D-ribose 1-phosphate(2-) | intracellular | 2.4.2.1, 2.4.2.28 | CLM_2025 | -
Adenosine ribohydrolase | H2O + adenosine <-> adenine + beta-D-ribose | intracellular | 3.2.2.1, 3.2.2.7, 3.2.2.8 | CLM_2025 | -
guanosine:phosphate alpha-D-ribosyltransferase | guanine + alpha-D-ribose 1-phosphate(2-) <-> guanosine + phosphate | intracellular | 2.4.2.1, 2.4.2.15 | CLM_2025 or MetaCyc_GCO3_1957_MONOMER | -
Carbamoyl-phosphate:oxamate carbamoyltransferase | oxalurate + phosphate <-> carbamoyl phosphate(2-) + oxamate | intracellular | 2.1.3.5 | - | -
(S)-Ureidoglycolate:NADP+ oxidoreductase | H(+) + oxalurate + NADPH <-> (-)-ureidoglycolate + NADP(+) | intracellular | 1.1.1.154 | - | -
guanosine 3'-diphosphate 5'-triphosphate 5'-phosphohydrolase | 2 H(+) + guanosine 3',5'-bis(diphosphate) + phosphate <-> H(+) + guanosine 3'-diphosphate 5'-triphosphate + H2O | intracellular | 3.6.1.11, 3.6.1.40 | - | -
ATP:GTP 3'-diphosphotransferase | H(+) + AMP + guanosine 3'-diphosphate 5'-triphosphate <-> ATP + GTP | intracellular | 2.7.6.5 | CLM_0233 or CLM_3464 or MetaCyc_GCO3_3363_MONOMER | -

Subsystem: Purine metabolism